Phospholipid Biosynthesis CL(14:1(11Z)/14:1(11Z)/16:0/24:1(9Z)) (PW758649)

Organism: Escherichia coli
Category: Metabolic

Summary
Phospholipids are membrane components in E. coli. The major phospholipids of E. coli are phosphatidylethanolamine, phosphatidylglycerol and cardiolipin. All phospholipids contain sn-glycerol-3-phosphate esterified with fatty acids at the sn-1 and sn-2 positions. The reaction starts from a glycerone phosphate (dihydroxyacetone phosphate) produced in glycolysis. The glycerone phosphate is transformed to a sn-glycerol 3-phosphate (glycerol 3 phosphate) by NADPH driven glycerol-3-phosphate dehydrogenase. Sn-glycerol 3-phosphate is transformed to a 1-acyl-sn-glycerol 3-phosphate(1-oleyl-2-lyso-phosphatidate , 1-palmitoylglycerol 3-phosphate , 1-stearoyl-sn-glycerol 3-phosphate). This can be achieve by a sn-glycerol-3-phosphate 1-0-acyltransferase that interacts either with a long-chain acyl-CoA or with an acyl-[acp]. The 1-acyl-sn-glycerol 3-phosphate is transformed into a 1,2-diacyl-sn-glycerol 3-phosphate through a 1-acylglycerol-3-phosphate O-acyltransferase. This compound is then converted into a CPD-diacylglycerol through a CTP (phosphatidate cytididyltransferase. CPD-diacylglycerol can be transformed either to a L-1-phosphatidylserine or a L-1-phosphatidylglycerol-phosphate through a phosphatidylserine synthase or a phosphatidylglycerophosphate synthase respectively. The L-1-phosphatidylserine transforms into L-1-phosphatidylethanolamine through a phosphatidylserine decarboxylase, o the other hand L-1-phosphatidylglycerol-phosphate gets transformed into a L-1-phosphatidyl-glycerol through a phosphatidylglycerophosphatase. These 2 products combines produce a cardiolipin and a ethanolamine. The L-1 phosphatidyl-glycerol can also interact with cardiolipin synthase resulting in a glycerol and a cardiolipin.

References
PMID 26443744